One subsystem of Lactobacillus rhamnosus strain Lrh22 (Tjmoutinho/Lactobacillus), a genome-scale metabolic model of Lacticaseibacillus rhamnosus: 6 reactions and 6 genes.
The model file names no subsystems; reactions are grouped by the subsystem or pathway that their identifiers have in BiGG, VMH, KEGG or MetaCyc, so a group may be only a fragment of its pathway.

reaction | equation | compartment | EC | gene rule | PMID
1D-myo-Inositol 1-phosphate phosphohydrolase | H2O + Inositol 1-phosphate => Phosphate + L-Inositol | cytosol | 3.1.3.25 | 47715_._144_._peg_._2642 | -
ATP:1D-myo-inositol-1,3,4,6-tetrakisphosphate 5-phosphotransferase | ATP + Inositol 1,3,4,6-tetrakisphosphate <=> ADP + Inositol 1,3,4,5,6-pentakisphosphate | cytosol | 2.7.1.140 | 47715_._144_._peg_._1506 or 47715_._144_._peg_._2617 | -
1D-myo-Inositol 4-phosphate phosphohydrolase | H2O + Inositol 4-phosphate => Phosphate + L-Inositol | cytosol | 3.1.3.25 | 47715_._144_._peg_._2642 | -
2,4,6/3,5-Pentahydroxycyclohexanone hydro-lyase | 2-Inosose => H2O + DKDI | cytosol | 4.2.1.44 | 47715_._144_._peg_._30 | -
3D-(3,5/4)-Trihydroxycyclohexane-1,2-dione acylhydrolase (decyclizing) | H2O + DKDI => H+ + 5-Deoxy glucuronic acid | cytosol | 3.7.1.-, 3.7.1.22 | 47715_._144_._peg_._33 | -
5-Deoxy-glucuranate isomerase | 5-Deoxy glucuronic acid <=> DKH | cytosol | 5.3.1.- | 47715_._144_._peg_._35 | -

Subsystem: Inositol phosphate metabolism